One subsystem of AGORA2 Acinetobacter pittii ANC 4050, a genome-scale metabolic model of Acinetobacter pittii ANC 4050, version 2.01: 8 reactions and 11 genes.

1. 1-Phosphatidyl-1D-Myo-Inositol-3, 4-Bisphosphate 4-Phosphohydrolase, EC 3.1.3.66
   H2O + 1-phosphatidyl-1D-myo-inositol 3,4-bisphosphate(5-) -> 1-phosphatidyl-1D-myo-inositol 3-phosphate(3-) + phosphate  (cytosol)
   Genes: F931_RS09530

2. Inositol-1, 4, 5-Trisphosphate 3-Kinase
   ATP + 1D-myo-inositol 1,4,5-trisphosphate(6-) -> ADP + H+ + 1D-myo-inositol 1,3,4,5-tetrakisphosphate(8-)  (cytosol)
   Genes: WP_016141202.1 or F931_RS09720

3. Myo-Inositol 1-Phosphatase, EC 3.1.3.25
   H2O + 1D-myo-inositol 1-phosphate(2-) -> myo-inositol + phosphate  (cytosol)
   Genes: F931_RS20010

4. Inositol-3, 4-Bisphosphate 4-Phosphatase, EC 3.1.3.66
   H2O + 1D-myo-Inositol 3,4-bisphosphate -> 1D-myo-inositol 3-phosphate(2-) + phosphate  (cytosol)
   Genes: F931_RS09530

5. Myo-Inositol 3-Phosphatase, EC 3.1.3.25
   H2O + 1D-myo-inositol 3-phosphate(2-) -> myo-inositol + phosphate  (cytosol)
   Genes: F931_RS20010

6. Myo-Inositol 4-Phosphatase, EC 3.1.3.25
   H2O + 1D-myo-inositol 4-phosphate(2-) -> myo-inositol + phosphate  (cytosol)
   Genes: F931_RS20010

7. myo-Inositol-hexakisphosphate 6-phosphohydrolase
   H2O + myo-inositol hexakisphosphate(12-) <-> myo-inositol 1,3,4,5,6-pentakisphosphate(10-) + phosphate  (cytosol)
   Genes: F931_RS16130 or WP_016143158.1 or F931_RS04840 or F931_RS20340 or F931_RS21415 or F931_RS18600

8. ATP:1-phosphatidyl-1D-myo-inositol-4-phosphate 5-phosphotransferase
   ATP + 1-phosphatidyl-1D-myo-inositol 4-phosphate(3-) <-> ADP + H+ + phosphatidylinositol 4,5-bisphosphate  (cytosol)
   Genes: WP_016142884.1

Genes: F931_RS09530, WP_016141202.1, F931_RS09720, F931_RS20010, F931_RS16130, WP_016143158.1, F931_RS04840, F931_RS20340, F931_RS21415, F931_RS18600, WP_016142884.1

Subsystem: Inositol phosphate metabolism